Primary bile acid biosynthesis in Lactiplantibacillus plantarum
Subsystem of Lactobacillus plantarum strain 1 (Tjmoutinho/Lactobacillus), a genome-scale metabolic model of Lactiplantibacillus plantarum. It holds 6 reactions and 5 genes.
The model file names no subsystems; reactions are grouped by the subsystem or pathway that their identifiers have in BiGG, VMH, KEGG or MetaCyc, so a group may be only a fragment of its pathway.

reaction | equation | compartment | EC | gene rule | PMID
rxn02796_c: chenodeoxycholoyltaurine amidohydrolase | H2O + Taurochenodeoxycholate ⇌ Taurine + Chenodiol | cytosol | 3.5.1.24, 3.5.1.74 | 1590_._271_._peg_._1889 | -
rxn02015_c: Taurocholate amidohydrolase | H2O + Taurocholate ⇌ Taurine + Cholate | cytosol | 3.5.1.24 | 1590_._271_._peg_._1889 | -
rxn04068_c: Glycocholate amidohydrolase | H2O + Glycocholate ⇌ Glycine + Cholate | cytosol | 3.5.1.24 | 1590_._271_._peg_._1889 | -
rxn02795_c: Glycochenodeoxycholate amidohydrolase | H2O + Glycochenodeoxycholate ⇌ Glycine + Chenodiol | cytosol | 3.5.1.24 | 1590_._271_._peg_._1889 | -
rxn02639_c: 3alpha,7alpha,12alpha-trihydroxy-5beta-cholanoyl-CoA:propanoyl-CoA C-acyltransferase | Propionyl-CoA + Choloyl-CoA ⇌ CoA + 3alpha,7alpha,12alpha-Trihydroxy-5beta-24-oxocholestanoyl-CoA | cytosol | 2.3.1.176 | 1590_._271_._peg_._1847 or 1590_._271_._peg_._2511 or 1590_._271_._peg_._2594 or 1590_._271_._peg_._430 | -
rxn14138_c: Propanoyl-CoA:acetyl-CoA C-acyltransferase | Propionyl-CoA + Chenodeoxycholoyl-CoA ⇌ CoA + 3alpha,7alpha-Dihydroxy-5beta-24-oxocholestanoyl-CoA | cytosol | 2.3.1.176 | 1590_._271_._peg_._1847 or 1590_._271_._peg_._2511 or 1590_._271_._peg_._2594 or 1590_._271_._peg_._430 | -

Genes: 1590_._271_._peg_._1889, 1590_._271_._peg_._1847, 1590_._271_._peg_._2511, 1590_._271_._peg_._2594, 1590_._271_._peg_._430